Transport in Francisella tularensis subsp. tularensis SCHU S4
Subsystem of 177416.18 (emmamglass/PATHGENN), a genome-scale metabolic model of Francisella tularensis subsp. tularensis SCHU S4. It holds 40 reactions.
The model file names no subsystems; reactions are grouped by the subsystem or pathway that their identifiers have in BiGG, VMH, KEGG or MetaCyc, so a group may be only a fragment of its pathway.

1. Folate Transport Via Proton Simport
   Folate [extracellular] + H+ [extracellular] <=> H+ [cytosol] + Folate [cytosol]

2. Nicotinamide Transport
   Nicotinamide [extracellular] <=> Nicotinamide [cytosol]

3. Cotransport of L-leucine and H+
   2 L-Leucine [extracellular] + 2 H+ [extracellular] <=> 2 H+ [cytosol] + 2 L-Leucine [cytosol]

4. Chloride/Proton Antiport
   2 Cl- [extracellular] + H+ [extracellular] <=> H+ [cytosol] + 2 Cl- [cytosol]

5. manganese transport in via permease (no H+)
   Mn2+ [extracellular] <=> Mn2+ [cytosol]

6. Pyridoxine active transporter
   Pyridoxol [extracellular] + H2O [cytosol] + ATP [cytosol] => ADP [cytosol] + Phosphate [cytosol] + H+ [cytosol] + Pyridoxol [cytosol]

7. Cotransport of L-cysteine and H+
   2 L-Cysteine [extracellular] + 2 H+ [extracellular] <=> 2 H+ [cytosol] + 2 L-Cysteine [cytosol]

8. Pantothenate transport via diffusion
   PAN [extracellular] <=> PAN [cytosol]

9. cobalt (Co+2) transport via diffusion (extracellular to periplasm)
   Co2+ [extracellular] <=> Co2+ [cytosol]

10. Cotransport of L-methionine and H+
   2 L-Methionine [extracellular] + 2 H+ [extracellular] <=> 2 L-Methionine [cytosol] + 2 H+ [cytosol]

11. Monosaccharide-Transporting Atpase, EC 3.6.3.17
   Thyminose [extracellular] + H2O [extracellular] + ATP [cytosol] => ADP [cytosol] + Phosphate [cytosol] + H+ [cytosol] + Thyminose [cytosol]

12. Trans-Rxnavi-26433.Ce.Brachyexp.2-Deoxyribose_2-Deoxyribose
   Thyminose [extracellular] <=> Thyminose [cytosol]

13. Thiamine Transporter
   H+ [extracellular] + Thiamin [extracellular] <=> H+ [cytosol] + Thiamin [cytosol]

14. adenosine transport via diffusion (extracellular to periplasm)
   Adenosine [extracellular] <=> Adenosine [cytosol]

15. calcium (Ca+2) transport via diffusion (extracellular to periplasm)
   Ca2+ [extracellular] <=> Ca2+ [cytosol]

16. Riboflavin Transport In Via Proton Symport
   H+ [extracellular] + Riboflavin [extracellular] <=> H+ [cytosol] + Riboflavin [cytosol]

17. Light_rxn_2
   3 ADP [cytosol] + 3 Phosphate [extracellular] + 14 H+ [extracellular] <=> 3 H2O [cytosol] + 3 ATP [cytosol] + 11 H+ [cytosol]

18. L-proline transport via diffusion (extracellular to periplasm)
   L-Proline [extracellular] <=> L-Proline [cytosol]

19. deoxycytidine transport via diffusion (extracellular to periplasm)
   Deoxycytidine [extracellular] <=> Deoxycytidine [cytosol]

20. TRANS-RXN-227.cm
   Citrulline [extracellular] <=> Citrulline [cytosol]

21. Light_rxn_1
   2 NADPH [cytosol] + O2 [cytosol] + 14 H+ [cytosol] => 2 H2O [extracellular] + 2 NADP [cytosol] + 12 H+ [extracellular]

22. Biotin uptake
   H+ [extracellular] + BIOT [extracellular] <=> H+ [cytosol] + BIOT [cytosol]

23. Trans-Rxnbwi-115637.Ce.Maizeexp.Tyr_Tyr, EC 2.A.3.1.-
   L-Tyrosine [extracellular] + H+ [extracellular] <=> H+ [cytosol] + L-Tyrosine [cytosol]

24. Trans-Rxnbwi-115637.Ce.Maizeexp.Val_Val
   H+ [extracellular] + L-Valine [extracellular] <=> H+ [cytosol] + L-Valine [cytosol]

25. magnesium transport in/out via permease (no H+), EC 1.A.35.-.-
   Mg [extracellular] <=> Mg [cytosol]

26. Cotransport of L-phenylalanine and H+
   2 L-Phenylalanine [extracellular] + 2 H+ [extracellular] <=> 2 L-Phenylalanine [cytosol] + 2 H+ [cytosol]

27. JM_Cre_733
   Oxaloacetate [extracellular] + H+ [extracellular] + Citrate [extracellular] <=> Oxaloacetate [cytosol] + H+ [cytosol] + Citrate [cytosol]

28. Cotransport of L-histidine and H+
   2 H+ [extracellular] + 2 L-Histidine [extracellular] <=> 2 H+ [cytosol] + 2 L-Histidine [cytosol]

29. tryptophan uptake
   L-Tryptophan [extracellular] <=> L-Tryptophan [cytosol]

30. Oxaloacetate Decarboxylase (na pump)
   Oxaloacetate [extracellular] + H+ [extracellular] + 2 Na+ [extracellular] <=> CO2 [cytosol] + Pyruvate [cytosol] + 2 Na+ [cytosol]

31. Cotransport of L-serine and H+
   2 L-Serine [extracellular] + 2 H+ [extracellular] <=> 2 L-Serine [cytosol] + 2 H+ [cytosol]

32. Cotransport of L-glycine and H+
   2 Glycine [extracellular] + 2 H+ [extracellular] <=> 2 Glycine [cytosol] + 2 H+ [cytosol]

33. Trans-Rxnbwi-115362.Ce.Maizeexp.Asn_Asn
   L-Asparagine [extracellular] <=> L-Asparagine [cytosol]

34. sodium independent glutamine/arginine exchange
   L-Arginine [extracellular] + L-Glutamine [extracellular] <=> L-Arginine [cytosol] + L-Glutamine [cytosol]

35. glucose transport via diffusion (extracellular to periplasm)
   D-Glucose [extracellular] <=> D-Glucose [cytosol]

36. aspartate-glutamate peroxisomal shuttle
   L-Glutamate [extracellular] + L-Aspartate [extracellular] <=> L-Glutamate [cytosol] + L-Aspartate [cytosol]

37. L-Lysine Transport Out Via Proton Antiport Reversible
   L-Lysine [extracellular] + H+ [extracellular] <=> L-Lysine [cytosol] + H+ [cytosol]

38. Trans-Rxnbwi-115637.Ce.Maizeexp.Thr_Thr
   H+ [extracellular] + L-Threonine [extracellular] <=> H+ [cytosol] + L-Threonine [cytosol]

39. L-Isoleucine Transport In Via Sodium Symport
   L-Isoleucine [extracellular] + Na+ [extracellular] <=> L-Isoleucine [cytosol] + Na+ [cytosol]

40. Cotransport of L-alanine and H+
   2 L-Alanine [extracellular] + 2 H+ [extracellular] <=> 2 L-Alanine [cytosol] + 2 H+ [cytosol]